One subsystem of CP063780 (sDiegoMart/coralme), a genome-scale metabolic model of an organism or community that the file does not name: 12 reactions and 13 genes.
The model file names no subsystems; reactions are grouped by the subsystem or pathway that their identifiers have in BiGG, VMH, KEGG or MetaCyc, so a group may be only a fragment of its pathway.

- H2O + S-Adenosyl-L-homocysteine <=> Adenosine + L-Homocysteine in the cytosol. Adenosylhomocysteinase (EC 3.3.1.1), encoded by G_PA14_05620.
- 5-Methyltetrahydrofolate + L-Homocysteine => H+ + L-Methionine + 5,6,7,8-Tetrahydrofolate in the cytosol. Methionine synthase (EC 2.1.1.13, 2.1.1.14), encoded by G_PA14_40670 or G_PA14_39590.
- ATP + H2O + L-Methionine => Phosphate + Diphosphate + S-Adenosyl-L-methionine in the cytosol. Methionine adenosyltransferase (EC 2.5.1.6), encoded by G_PA14_07090.
- Hydrogen peroxide + L-Methionine => H2O + L-Methionine Sulfoxide in the cytosol. Methionine oxidation (spontaneous), encoded by G_PA_s0001.
- Reduced thioredoxin + L-Methionine Sulfoxide => H2O + L-Methionine + Oxidized thioredoxin in the cytosol. L-methionine-S-oxide reductase (EC 1.8.4.13, 1.8.4.14, 1.8.4.11), encoded by ((G_PA14_66330 or G_PA14_27570) and G_PA14_69200) or ((G_PA14_66330 or G_PA14_27570) and G_PA14_11340).
- Hydrogen peroxide + L-Methionine => H2O + L-methionine-R-sulfoxide in the cytosol. Methionine oxidation 2 (spontaneous), encoded by G_PA_s0001.
- Reduced thioredoxin + L-methionine-R-sulfoxide => H2O + L-Methionine + Oxidized thioredoxin in the cytosol. L-methionine-R-sulfoxide reductase (EC 1.8.4.14, 1.8.4.11), encoded by ((G_PA14_66330 or G_PA14_27570) and G_PA14_69200) or ((G_PA14_66330 or G_PA14_27570) and G_PA14_11340).
- Acetyl-CoA + L-Homoserine <=> CoA + O Acetyl L homoserine in the cytosol. Homoserine O trans acetylase (EC 2.3.1.31), encoded by G_PA14_05080 and G_PA14_05070.
- O Acetyl L homoserine + Hydrogen sulfide => H+ + Acetate + L-Homocysteine in the cytosol. O acetylhomoserine  thiol  lyase (EC 2.5.1.49, 2.5.1.-), encoded by G_PA14_23930.
- H2O + O-Succinyl-L-homoserine => Ammonium + H+ + 2-Oxobutanoate + Succinate in the cytosol. O succinylhomoserine lyase  elimination   reversible (EC 2.5.1.48, 4.2.99.9, 4.3.1.-, 2.5.1.-), encoded by G_PA14_23930.
- H2O + L-Cystathionine => Ammonium + 2-Oxobutanoate + L-Cysteine in the cytosol. Cystathionine g lyase (EC 4.4.1.1), encoded by G_PA14_05230.
- L-Cysteine + O-Succinyl-L-homoserine => H+ + Succinate + L-Cystathionine in the cytosol. O-succinylhomoserine lyase (L-cysteine) (EC 2.5.1.48, 2.5.1.-), encoded by G_PA14_23930.

Genes: G_PA14_05620, G_PA14_23930, G_PA14_05230, G_PA14_05080, G_PA14_05070, G_PA14_07090, G_PA_s0001, G_PA14_40670, G_PA14_39590, G_PA14_66330, G_PA14_27570, G_PA14_69200, G_PA14_11340

Subsystem: Methionine Metabolism